One subsystem of Staphylococcus aureus subsp. aureus USA300 SEED model (ModelSEED/ProjectNotebooks), a genome-scale metabolic model of Staphylococcus aureus subsp. aureus USA300: 17 reactions and 10 genes.

1. GTP 7,8-8,9-dihydrolase, EC 3.5.4.16
   H2O + GTP → Formamidopyrimidine nucleoside triphosphate  (cytosol)
   Genes: peg.631

2. Formamidopyrimidine nucleoside triphosphate 7,8-8,9-dihydrolase, EC 3.5.4.16
   H2O + Formamidopyrimidine nucleoside triphosphate ⇌ Formate + H+ + 2,5-Diaminopyrimidine nucleoside triphosphate  (cytosol)
   Genes: peg.631

3. Formate:tetrahydrofolate ligase (ADP-forming), EC 3.5.4.9
   ATP + Formate + Tetrahydrofolate ⇌ ADP + Phosphate + 10-Formyltetrahydrofolate  (cytosol)
   Genes: peg.1693

4. GTP 7,8-8,9-dihydrolase, EC 3.5.4.16
   2,5-Diaminopyrimidine nucleoside triphosphate ⇌ 2,5-Diamino-6-(5'-triphosphoryl-3',4'-trihydroxy-2'-oxopentyl)- amino-4-oxopyrimidine  (cytosol)
   Genes: peg.631

5. 2-Amino-4-hydroxy-6-(erythro-1,2,3-trihydroxypropyl), EC 3.5.4.16
   2,5-Diamino-6-(5'-triphosphoryl-3',4'-trihydroxy-2'-oxopentyl)- amino-4-oxopyrimidine → H2O + 7,8-Dihydroneopterin 3'-triphosphate  (cytosol)
   Genes: peg.631

6. 2-Amino-4-hydroxy-6-(D-erythro-1,2,3-trihydroxypropyl)-7,8-, EC 4.1.2.25
   Dihydroneopterin ⇌ Glycolaldehyde + 6-hydroxymethyl dihydropterin  (cytosol)
   Genes: peg.373

7. ATP:2-amino-4-hydroxy-6-hydroxymethyl-7,8-dihydropteridine, EC 2.7.6.3
   ATP + 6-hydroxymethyl dihydropterin ⇌ AMP + 2-Amino-4-hydroxy-6-hydroxymethyl-7-8-dihydropteridinediphosphate  (cytosol)
   Genes: peg.374

8. 2-Amino-4-hydroxy-6-hydroxymethyl-7,8-dihydropteridine-, EC 2.5.1.15
   ABEE + 2-Amino-4-hydroxy-6-hydroxymethyl-7-8-dihydropteridinediphosphate → PPi + Dihydropteroate  (cytosol)
   Genes: peg.372

9. 2-Amino-4-hydroxy-6-hydroxymethyl-7,8-dihydropteridine:4-, EC 2.5.1.15
   ABEE + 6-hydroxymethyl dihydropterin ⇌ H2O + Dihydropteroate  (cytosol)
   Genes: peg.372

10. 7,8-dihydropteroate:L-glutamate ligase (ADP-forming), EC 6.3.2.12
   ATP + L-Glutamate + Dihydropteroate → ADP + Phosphate + H+ + Dihydrofolate  (cytosol)
   Genes: peg.689

11. 5,6,7,8-Tetrahydrofolate:NADP+ oxidoreductase, EC 1.5.1.3
   NADP + Tetrahydrofolate ⇌ NADPH + H+ + Dihydrofolate  (cytosol)
   Genes: peg.1541

12. Dihydrofolate:NADP+ oxidoreductase, EC 1.5.1.3
   NADP + Dihydrofolate ⇌ NADPH + H+ + Folate  (cytosol)
   Genes: peg.1541

13. 5,10-Methylenetetrahydrofolate:glycine hydroxymethyltransferase, EC 2.1.2.1
   H2O + Glycine + 5-10-Methylenetetrahydrofolate ⇌ L-Serine + Tetrahydrofolate  (cytosol)
   Genes: peg.503

14. Tetrahydrofolate:L-glutamate gamma-ligase (ADP-forming), EC 6.3.2.17
   ATP + L-Glutamate + Tetrahydrofolate → ADP + Phosphate + H+ + THF-L-glutamate  (cytosol)
   Genes: peg.689

15. 5,10-methylenetetrahydrofolate:NADP+ oxidoreductase, EC 1.5.1.5
   NADP + 5-10-Methylenetetrahydrofolate ⇌ NADPH + 5-10-Methenyltetrahydrofolate  (cytosol)
   Genes: peg.1693

16. chorismate:L-glutamine aminotransferase, EC 2.6.1.85
   L-Glutamine + Chorismate ⇌ L-Glutamate + ADC  (cytosol)
   Genes: peg.1497

17. 4-amino-4-deoxychorismate pyruvate-lyase, EC 4.1.3.38
   ADC → Pyruvate + H+ + ABEE  (cytosol)
   Genes: peg.1667

Subsystem: Folate Biosynthesis